# Phosphatidylethanolamine Biosynthesis PE(18:0/20:4(5Z,8Z,11Z,13E)+=O(15)) (SMP0127243, PW128862)

Organism: Homo sapiens
Category: Metabolic

## Description
Phosphatidylethanolamines (PE) are a class of phospholipids that incorporate a phosphoric acid headgroup into a diacylglycerol backbone. They are the second most abundant phospholipid in eukaryotic cell membranes, and contrary to phosphatidylcholine, it is concentrated with phosphatidylserine in the cell membrane's inner leaflet. In Homo sapiens, there exist two phosphatidylethanolamine biosynthesis pathways. In the visualization, all enzymes that are dark green in colour are membrane-localized. The first pathway synthesizes phosphatidylethanolamine from ethanolamine via the Kennedy pathway. First, the cytosol-localized enzyme choline/ethanolamine kinase catalyzes the conversion of choline into phosphocholine. Second, choline-phosphate cytidylyltransferase, localized to the endoplasmic reticulum membrane, catalyzes the conversion of phosphocholine to CDP-choline. Last, choline/ethanolaminephosphotransferase catalyzes phosphatidylcholine biosynthesis from CDP-choline. It requires either magnesium or manganese ions as cofactors. Phosphatidylethanolamine is also synthesized from phosphatidylserine at the mitochondrial inner membrane by phosphatidylserine decarboxylase. Phosphatidylserine, itself, is synthesized using a base-exchange reaction with phosphatidylcholine. This reaction is catalyzed by phosphatidylserine synthase which is located in the endoplasmic reticulum membrane.

## Reactions among these elements
1. Ethanolamine + Adenosine triphosphate => O-Phosphoethanolamine + Adenosine diphosphate + Hydrogen Ion; catalysed by Choline/ethanolamine kinase (CHKA)
2. Cytidine triphosphate + O-Phosphoethanolamine => Pyrophosphate + CDP-ethanolamine; catalysed by Ethanolamine-phosphate cytidylyltransferase (PCYT2)

## Proteins
Choline/ethanolamine kinase (CHKB, Q9Y259); Ethanolamine-phosphate cytidylyltransferase (PCYT2, Q99447); PhosphatidylSerine SYnthase; Choline/EthanolaminePhosphoTransferase

## Genes in the diagram
CHKA, PTDSS1, PISD, CEPT1

## Metabolites
Adenosine diphosphate; Adenosine triphosphate; Carbon dioxide; CDP-ethanolamine; Choline; Cytidine monophosphate; Cytidine triphosphate; Ethanolamine; Hydrogen Ion; L-Serine; O-Phosphoethanolamine; Phosphatidylcholine; Pyrophosphate

## References
PMID 22791820, PMID 10893425, PMID 19915674, PMID 1618328, PMID 16554811, PMID 15489334, PMID 9083101, PMID 14702039